Organism: Escherichia coli
Category: Metabolite Pathway / Metabolic

## Summary
Phospholipids are membrane components in E. coli. The major phospholipids of E. coli are phosphatidylethanolamine, phosphatidylglycerol, and cardiolipin. All phospholipids contain sn-glycerol-3-phosphate esterified with fatty acids at the sn-1 and sn-2 positions. The reaction starts from a glycerone phosphate (dihydroxyacetone phosphate) produced in glycolysis. The glycerone phosphate is transformed into an sn-glycerol 3-phosphate (glycerol 3 phosphate) by NADPH-driven glycerol-3-phosphate dehydrogenase. sn-Glycerol 3-phosphate is transformed to a 1-acyl-sn-glycerol 3-phosphate (lysophosphatidic acid). This can be achieved by an sn-glycerol-3-phosphate acyltransferase that interacts either with a long-chain acyl-CoA or with an acyl-[acp]. The 1-acyl-sn-glycerol 3-phosphate is transformed into a 1,2-diacyl-sn-glycerol 3-phosphate (phosphatidic acid) through a 1-acylglycerol-3-phosphate O-acyltransferase. This compound is then converted into a CPD-diacylglycerol through a CTP phosphatidate cytididyltransferase. CPD-diacylglycerol can be transformed either into an L-1-phosphatidylserine or an L-1-phosphatidylglycerol-phosphate through a phosphatidylserine synthase or a phosphatidylglycerophosphate synthase, respectively. The L-1-phosphatidylserine transforms into L-1-phosphatidylethanolamine through a phosphatidylserine decarboxylase. On the other hand, L-1-phosphatidylglycerol-phosphate gets transformed into an L-1-phosphatidyl-glycerol through a phosphatidylglycerophosphatase. These 2 products combine to produce a cardiolipin and an ethanolamine. The L-1 phosphatidyl-glycerol can also interact with cardiolipin synthase resulting in a glycerol and a cardiolipin.

## Reactions and transport
1. Dihydroxyacetone phosphate + Hydrogen Ion + NADPH => NADP + Glycerol 3-phosphate; catalyst: glycerol-3-phosphate dehydrogenase (aerobic) (gpsA); EC 1.1.1.94
2. Acyl carrier protein (acpP) + Glycerol 3-phosphate => Acyl carrier protein (acpP) + LPA(18:1(9Z)/0:0); catalyst: Glycerol-3-phosphate acyltransferase (plsB)
3. LPA(18:1(9Z)/0:0) + Stearoyl-CoA => Coenzyme A + DG(19:1(9Z)/18:1(9Z)/0:0); catalyst: 1-acyl-sn-glycerol-3-phosphate acyltransferase (plsC)
4. Cytidine triphosphate + Hydrogen Ion + DG(19:1(9Z)/18:1(9Z)/0:0) => CDP-DG(19:1(9Z)/18:1(9Z)) + Pyrophosphate; catalyst: Phosphatidate cytidylyltransferase (cdsA)
5. CDP-DG(19:1(9Z)/18:1(9Z)) + Glycerol 3-phosphate => Cytidine monophosphate + Hydrogen Ion + PGP(18:1(9Z)/18:1(9Z)); catalyst: CDP-diacylglycerol--glycerol-3-phosphate 3-phosphatidyltransferase (pgsA)
6. CDP-DG(19:1(9Z)/18:1(9Z)) + L-Serine => Cytidine monophosphate + Hydrogen Ion + PS(19:iso/18:1(9Z)); catalyst: CDP-diacylglycerol--serine O-phosphatidyltransferase (pssA)
7. Acyl carrier protein (acpP) + LPA(18:1(9Z)/0:0) => Acyl carrier protein (acpP) + DG(19:1(9Z)/18:1(9Z)/0:0); catalyst: 1-acyl-sn-glycerol-3-phosphate acyltransferase (plsC)
8. Octadecenoyl-CoA (N-C18:1CoA) + Glycerol 3-phosphate => Coenzyme A + LPA(18:1(9Z)/0:0); catalyst: Glycerol-3-phosphate acyltransferase (plsB)
9. Hydrogen Ion + PS(18:1(9Z)/16:0) => PE(18:1(9Z)/15:0) + Carbon dioxide; catalyst: Phosphatidylserine decarboxylase proenzyme (psd)
10. PG(15:0/16:1) + PE(18:1(9Z)/15:0) => Ethanolamine + CL(15:0cyclo/15:0cyclo/16:0/18:1(9Z)); catalyst: cardiolipin synthase c (clsC)
11. PGP(16:1(9Z)/16:1(9Z)) + Water => PG(16:1(9Z)/16:1(9Z)) + Phosphate; catalyst: phosphatidylglycerophosphatase (pgpB, pgpA)

## Linked pathways
glycolysis and pyruvate dehydrogenase (SMP00807)

## Proteins
1-acyl-sn-glycerol-3-phosphate acyltransferase (plsC, P26647); Glycerol-3-phosphate dehydrogenase [NAD(P)+] (gpsA, P0A6S7); Phosphatidylglycerophosphatase A (pgpA, P18200); CDP-diacylglycerol--serine O-phosphatidyltransferase (pssA, P23830); Acyl carrier protein (acpP, P0A6A8); Glycerol-3-phosphate acyltransferase (plsB, P0A7A7); CDP-diacylglycerol--glycerol-3-phosphate 3-phosphatidyltransferase (pgsA, P0ABF8); cardiolipin synthase c (clsC, P75919); Phosphatidate cytidylyltransferase (cdsA, P0ABG1); Phosphatidylserine decarboxylase proenzyme (psd, P0A8K1); Phosphatidylglycerophosphatase B (pgpB, P0A924)

## Metabolites
CDP-DG(19:1(9Z)/18:1(9Z)); CL(15:0cyclo/15:0cyclo/16:0/18:1(9Z)); Carbon dioxide; Coenzyme A; Cytidine monophosphate; Cytidine triphosphate; DG(19:1(9Z)/18:1(9Z)/0:0); Dihydroxyacetone phosphate; Ethanolamine; Glycerol 3-phosphate; Hydrogen Ion; L-Serine; LPA(18:1(9Z)/0:0); NADP; NADPH; Octadecenoyl-CoA (N-C18:1CoA); PE(18:1(9Z)/15:0); PG(15:0/16:1); PG(16:1(9Z)/16:1(9Z)); PGP(16:1(9Z)/16:1(9Z)); PGP(18:1(9Z)/18:1(9Z)); PS(18:1(9Z)/16:0); PS(19:iso/18:1(9Z)); Phosphate; Pyrophosphate; Stearoyl-CoA; Water

## References
PMID 26443744, PMID 8041620, PMID 9278503, PMID 16738553, PMID 10074094, PMID 6251087, PMID 6997313, PMID 1557036, PMID 2995358, PMID 2002065, PMID 9205837, PMID 3042771, PMID 7610040, PMID 3003065, PMID 8195097, PMID 9097040, PMID 2846511, PMID 8940025

Pathway: Phospholipid Biosynthesis CL(15:0cycw5/15:0cycw5/16:0/18:1(9Z)) (SMP0001085, PW001069)